Generic genome-scale metabolic model of Homo sapiens (QuantitativeBiology/ai-hackathon-humangem): Glycerophospholipid metabolism
Organism: Homo sapiens
103 reactions and 108 genes.

- CTP + H+ + phosphatidate-LD-PI pool -> CDP-diacylglycerol-LD-PI pool + PPi in the mitochondria. Phosphatidate Cytidylyltransferase (EC 2.7.7.41), encoded by CDS2 or CDS1.
- 1,2-diacylglycerol-LD-TAG pool + ATP <-> ADP + H+ + phosphatidate-LD-TAG pool in the nucleus. Diacylglycerol Phosphate Kinase (Homo Sapiens) (EC 2.7.1.107), encoded by DGKZ or DGKI.
- ATP + glycerol -> ADP + H+ + sn-glycerol-3-phosphate in the mitochondria. ATP:glycerol 3-phosphotransferase (EC 2.7.1.30), encoded by GK5 or GK2 or GK or GK3. PMID 6316940.
- sn-glycerol-3-phosphate + acyl-CoA pool -> CoA + 1-acylglycerol-3P pool in the mitochondria. acyl-CoA:sn-glycerol-3-phosphate 1-O-acyltransferase (EC 2.3.1.15), encoded by GPAM or GPAT3 or GPAT4 or GPAT2. PMID 12573444, 17170135, 17389595.
- 1-acylglycerol-3P pool + acyl-CoA pool -> CoA + phosphatidate-CL pool in the mitochondria. acyl-CoA:1-acyl-sn-glycerol-3-phosphate 2-O-acyltransferase (EC 2.3.1.51), encoded by ABHD5 or AGPAT4 or MBOAT2 or AGPAT5 or AGPAT3 or AGPAT2 or MBOAT1 or LCLAT1 or AGPAT1. PMID 16620771.
- CTP + H+ + phosphatidate-CL pool -> CDP-diacylglycerol-CL pool + PPi in the mitochondria. phosphatidate cytidylyltransferase (CTP) (EC 2.7.7.41), encoded by CDS2 or CDS1. PMID 1330695, 9115637.
- CDP-diacylglycerol-CL pool + sn-glycerol-3-phosphate -> CMP + H+ + PGP-CL pool in the mitochondria. phosphatidylglycerophosphate synthase (CDP-diacylglycerol-CL pool) (EC 2.7.8.5), encoded by PGS1. PMID 10799718, 12531542, 566612.
- H2O + PGP-CL pool -> PG-CL pool + Pi in the mitochondria. phosphatidylglycerophosphatase (PGP-CL pool) (EC 3.1.3.27), no gene assigned. PMID 10799718, 12531542, 566612.
- CDP-diacylglycerol-CL pool + PG-CL pool -> CL pool + CMP + H+ in the mitochondria. CDP-diacylglycerol:phosphatidylglycerol 3-phosphatidyltransferase (EC 2.7.8.-), encoded by CRLS1. PMID 10799718, 12531542, 1550861, 566612, 7833797.
- DHAP + H+ + NADH -> NAD+ + sn-glycerol-3-phosphate in the peroxisome. sn-Glycerol-3-phosphate:NAD+ 2-oxidoreductase (EC 1.1.1.8), encoded by GPD1L or GPD1. PMID 17045662, 7772607.
- CDP-glycerol + H2O <-> CMP + 2 H+ + sn-glycerol-3-phosphate in the cytosol. CDPglycerol phosphoglycerohydrolase (EC 3.6.1.16), encoded by ADPRM.
- sn-glycerol-3-phosphate [cytosol] + ubiquinone [mitochondria] -> DHAP [cytosol] + ubiquinol [mitochondria]. sn-glycerol-3-phosphate:ubiquinone oxidoreductase (EC 1.1.5.3), encoded by GPD2. PMID 11955283, 2115809, 2923620, 3338458, 340460, 8401296, 8549872, 8579375, 9171333, 9244403, 9559543.
- DHAP + H2O -> glycerone + Pi in the cytosol. Alkaline Phosphatase (EC 3.1.3.1), encoded by ALPL or ALPP or ALPG or ALPI. PMID 3042787.
- DHAP + H+ + NADH -> NAD+ + sn-glycerol-3-phosphate in the cytosol. sn-Glycerol-3-phosphate:NAD+ 2-oxidoreductase (EC 1.1.1.8), encoded by GPD1L or GPD1. PMID 16460752, 17045662, 7772607.
- CDP-diacylglycerol-CL pool + sn-glycerol-3-phosphate -> CMP + H+ + PGP-CL pool in the cytosol. Phosphatidyl-CMP: Glycerophosphate Phosphatidyltransferase (EC 2.7.8.11), no gene assigned. PMID 10799718.
- H2O + PGP-CL pool -> PG-CL pool + Pi in the cytosol. Phosphatidylglycerol Phosphate Phosphatase (Homo Sapiens) (EC 3.1.3.27), encoded by PTPMT1. PMID 10799718.
- CDP-diacylglycerol-CL pool + PG-CL pool -> CL pool + CMP + H+ in the cytosol. Cardiolipin Synthase (Homo Sapiens) (EC 2.3.1.21), no gene assigned. PMID 10799718.
- 1-acylglycerol-3P pool + acyl-CoA pool -> CoA + phosphatidate-LD-PC pool in the cytosol. acyl-CoA:1-acyl-sn-glycerol-3-phosphate 2-O-acyltransferase (EC 2.3.1.51), encoded by ABHD5 or AGPAT4 or MBOAT2 or AGPAT5 or AGPAT3 or AGPAT2 or MBOAT1 or LCLAT1 or AGPAT1. PMID 16620771.
- H2O + phosphatidate-LD-PC pool -> 1,2-diacylglycerol-LD-PC pool + Pi in the cytosol. 1,2-diacyl-sn-glycerol 3-phosphate phosphohydrolase (EC 3.1.3.4), encoded by PLPP1 or LPIN2 or PLPPR2 or PLPPR4 or PLPPR3 or LPIN3 or LPIN1 or PLPP2 or PLPP5 or PLPP3 or PLPP4. PMID 8403799, 9370313.
- 1,2-diacylglycerol-LD-PC pool + CDP-choline -> CMP + H+ + PC-LD pool in the cytosol. diacylglycerol cholinephosphotransferase (1,2-diacylglycerol-LD-PC pool) (EC 2.7.8.2), encoded by CHPT1 or CEPT1. PMID 3029085, 6295501.
- PC-LD pool + serine -> choline + PS-LD pool in the cytosol. phosphatidylserine synthase (PC-LD pool) (EC 2.7.8.29), encoded by PTDSS1. PMID 10718344, 10600531.
- ATP + choline -> ADP + H+ + phosphocholine in the cytosol. ATP:choline phosphotransferase (EC 2.7.1.32), encoded by CHKB or CHKA. PMID 11964179, 1618328, 199433, 9370318.
- CTP + H+ + phosphocholine -> CDP-choline + PPi in the cytosol. CTP:choline-phosphate cytidylyltransferase (EC 2.7.7.15), encoded by PCYT1B or PCYT1A. PMID 10480912, 2557076, 8385107, 9593753.
- 1,2-diacylglycerol-bile-PC pool + CDP-choline -> bile-PC pool + CMP + H+ in the cytosol. diacylglycerol cholinephosphotransferase (1,2-diacylglycerol-bile-PC pool) (EC 2.7.8.2), encoded by CHPT1 or CEPT1. PMID 3029085, 6295501.
- H2O + phosphocholine -> choline + Pi in the cytosol. Phosphocholine phosphohydrolase (EC 3.1.3.75), encoded by PHOSPHO1.
- acetyl-CoA + choline -> acetylcholine + CoA in the cytosol. Acetyl-CoA:choline O-acetyltransferase (EC 2.3.1.6), encoded by CHAT.
- acetylcholine + H2O -> acetate + choline + H+ in the cytosol. Acetylcholine aectylhydrolase (EC 3.1.1.7, 3.1.1.8), encoded by ACHE or BCHE.
- H+ + PS-LD pool -> CO2 + PE-LD pool in the cytosol. Phsophatidyl-L-serine carboxy-lyase (EC 4.1.1.65), encoded by PISD.
- PE-LD pool + serine -> ethanolamine + PS-LD pool in the cytosol. L-1-phosphatidylethanolamine:L-serine phosphatidyltransferase (EC 2.7.8.29), encoded by PTDSS2. PMID 15052332.
- ethanolamine -> acetaldehyde + H+ + NH3 in the cytosol. ethanolamine ammonia-lyase (acetaldehyde-forming) (EC 4.3.1.7), no gene assigned.
- ATP + ethanolamine -> ADP + ethanolamine-phosphate + H+ in the cytosol. ATP:ethanolamine O-phosphotransferase (EC 2.7.1.82), encoded by CHKB or CHKA or ETNK1 or ETNK2. PMID 216713, 9370318.
- ethanolamine-phosphate + H2O -> ethanolamine + Pi in the cytosol. Phosphoethanolamine phosphohydrolase (EC 3.1.3.75), encoded by PHOSPHO1. PMID 14983068.
- CTP + ethanolamine-phosphate + H+ -> CDP-ethanolamine + PPi in the cytosol. CTP:ethanolamine-phosphate cytidylyltransferase (EC 2.7.7.14), encoded by PCYT2. PMID 8385107.
- 1,2-diacylglycerol-LD-PE pool + CDP-ethanolamine -> CMP + H+ + PE-LD pool in the cytosol. CDPethanolamine:1,2-diacylglycerol ethanolaminephosphotransferase (EC 2.7.8.1), encoded by CEPT1 or SELENOI. PMID 17132865.
- H2O + PE-LD pool -> ethanolamine + H+ + phosphatidate-LD-PE pool in the cytosol. phosphatidylethanolamine phosphatidohydrolase (EC 3.1.4.4), encoded by PLD1 or PLD2. PMID 1869526.
- H2O + phosphatidate-LD-PE pool -> 1,2-diacylglycerol-LD-PE pool + Pi in the cytosol. 1,2-diacyl-sn-glycerol 3-phosphate phosphohydrolase (EC 3.1.3.4), encoded by PLPP1 or LPIN2 or PLPPR2 or PLPPR4 or PLPPR3 or LPIN3 or LPIN1 or PLPP2 or PLPP5 or PLPP3 or PLPP4. PMID 8403799, 9370313.
- H2O + PE-LD pool -> 1-acyl-PE pool + H+ + fatty acid pool in the cytosol. phosphatidylethanolamine 2-acylhydrolase (EC 3.1.1.4), encoded by PLA2G10 or PLA2G3 or PLA2G4C or PLA2G4A or PLA2G2D or PLA2G12A or PLA2G5 or PLA2G2F or PLA2G4D or PLB1 or PLA2G4F or PLA2G1B or PLAAT3 or PLA2G6 or PLA2G4E or PLA2G2A or PLA2G2E or PLA2G4B.
- 1-acyl-PE pool + acyl-CoA pool -> CoA + PE-LD pool in the cytosol. Acyl-CoA:1-acyl-sn-glycero-3-phosphoethanolamine O-acyltransferase (EC 2.3.1.23), encoded by LPCAT2 or LPCAT3 or LPGAT1 or LPCAT1 or LPCAT4.
- PE-LD pool + SAM -> H+ + PE-NME-LD pool + SAH in the cytosol. S-adenosyl-L-methionine:phosphatidylethanolamine N-methyltransferase (EC 2.1.1.17), encoded by PEMT.
- PE-NME-LD pool + SAM -> H+ + PPE-NME2-LD pool + SAH in the cytosol. S-adenosyl-L-methionine:phosphatidyl-N-methylethanolamine N-methyltransferase (EC 2.1.1.17), encoded by PEMT. PMID 12431977.
- PPE-NME2-LD pool + SAM -> H+ + PC-LD pool + SAH in the cytosol. S-adenosyl-L-methionine:phosphatidyl-N-dimethylethanolamine N-methyltransferase (EC 2.1.1.17), encoded by PEMT. PMID 12431977.
- H2O + PC-LD pool -> choline + H+ + phosphatidate-LD-PC pool in the cytosol. phosphatidylcholine phosphatidohydrolase (EC 3.1.4.4), encoded by PLD1 or PLD2 or PLD6. PMID 10425394, 10818442, 1869526.
- H2O + PC-LD pool -> 2-lysolecithin pool + H+ + fatty acid pool in the cytosol. phosphatidylcholine 2-acylhydrolase (EC 3.1.1.4), encoded by PLA2G10 or PLA2G3 or PLA2G4C or PLA2G4A or PLA2G2D or PLA2G12A or PLA2G5 or PLA2G2F or PLA2G4D or PLB1 or PLA2G4F or PLA2G1B or PLAAT3 or PLA2G6 or PLA2G4E or PLA2G2A or PLA2G2E or PLA2G4B. PMID 11275266, 14744027, 7356635.
- 2-lysolecithin pool + acyl-CoA pool -> CoA + PC-LD pool in the cytosol. Acyl-CoA:1-acyl-sn-glycero-3-phosphocholine O-acyltransferase (EC 2.3.1.23), encoded by LPCAT2 or LPCAT3 or LPCAT1 or LPCAT4.
- cholesterol + PC-LD pool -> 2-lysolecithin pool + cholesterol-ester pool in the cytosol. Phosphatidylcholine:sterol O-acyltransferase (EC 2.3.1.43), encoded by LCAT. PMID 4335615, 4340992, 9829992.
- 2-lysolecithin pool + H2O -> H+ + sn-glycerol-3-PC + fatty acid pool in the cytosol. 1-Acyl-sn-glycero-3-phosphocholine acylhydrolase (EC 3.1.1.5), encoded by LYPLA2 or PNPLA6 or PLA2G15 or PLA2G4A or LYPLA1 or PNPLA7 or PNPLA8 or PLB1 or ASPG or CLCF1.
- H2O + sn-glycerol-3-PC -> choline + H+ + sn-glycerol-3-phosphate in the cytosol. sn-Glycero-3-phosphocholine glycerophosphohydrolase (EC 3.1.4.2), encoded by GPCPD1.
- H2O + sn-glycerol-3-PC -> glycerol + H+ + phosphocholine in the cytosol. sn-Glycero-3-phosphocholine cholinephosphohydrolase (EC 3.1.4.38), encoded by ENPP6.
- ATP + glycerol -> ADP + H+ + sn-glycerol-3-phosphate in the cytosol. ATP:glycerol 3-phosphotransferase (EC 2.7.1.30), encoded by GK5 or GK2 or GK or GK3. PMID 15845384, 6316940.
- H2O + sn-glycerol-3-PC -> choline + H+ + Glycerol 2-Phosphate in the cytosol. Glycerophosphocholine Phosphodiesterase (EC 3.1.4.2), encoded by GPCPD1. PMID 182119, 3829393.
- alkyl-glycerone-3-phosphate + 2 H+ + NADPH + fatty acid pool -> 2-acyl-1-alkyl-sn-glycero-3-phosphate + H2O + NADP+ in the cytosol. alkyl-glycerone-3-phosphate reduction, no gene assigned.
- 1-acyl-PE pool + H2O -> H+ + sn-glycerol-3-PE + fatty acid pool in the cytosol. 1-Acyl-sn-glycero-3-phosphoethanolamine aldehydohydrolase (EC 3.1.1.5), encoded by LYPLA2 or PNPLA6 or PLA2G15 or PLA2G4A or LYPLA1 or PNPLA7 or PNPLA8 or PLB1 or ASPG or CLCF1.
- H2O + sn-glycerol-3-PE -> ethanolamine + H+ + sn-glycerol-3-phosphate in the cytosol. sn-Glycero-3-phosphoethanolamine glycerophosphohydrolase (EC 3.1.4.2), encoded by GPCPD1.
- 1,2-diacylglycerol-LD-PS pool + CDP-ethanolamine -> CMP + H+ + PE-PS-LD pool in the cytosol. CDPethanolamine:1,2-diacylglycerol ethanolaminephosphotransferase (EC 2.7.8.1), encoded by CEPT1 or SELENOI. PMID 17132865.
- CO2 + PE-PS-LD pool -> H+ + PS-LD pool in the cytosol. Phsophatidyl-L-serine carboxy-lyase (EC 4.1.1.65), encoded by PISD. PMID 15052332, 6859873, 9211308.
- H2O + PS-LD pool -> H+ + phosphatidate-LD-PS pool + serine in the cytosol. phospholipase D (PS-LD pool) (EC 3.1.4.4), encoded by PLD1 or PLD2. PMID 11182251.
- H2O + phosphatidate-LD-PS pool -> 1,2-diacylglycerol-LD-PS pool + Pi in the cytosol. 1,2-diacyl-sn-glycerol 3-phosphate phosphohydrolase (EC 3.1.3.4), encoded by PLPP1 or LPIN2 or PLPPR2 or PLPPR4 or PLPPR3 or LPIN3 or LPIN1 or PLPP2 or PLPP5 or PLPP3 or PLPP4. PMID 8403799, 9370313.
- ethanolamine-phosphate + SAM -> H+ + N-methylethanolamine-phosphate + SAH in the cytosol. S-Adenosyl-L-methionine:ethanolamine-phosphate N-methyltransferase (EC 2.1.1.103), encoded by CYP27A1. PMID 2403362.
- N-methylethanolamine-phosphate + SAM -> 2 H+ + phosphodimethylethanolamine + SAH in the cytosol. S-Adenosyl-L-methionine:methylethanolamine phosphate N-methyltransferase (EC 2.1.1.103), no gene assigned. PMID 2403362.
- phosphodimethylethanolamine + SAM -> phosphocholine + SAH in the cytosol. S-Adenosyl-L-methionine:phosphodimethylethanolamine N-methyltransferase (EC 2.1.1.103), no gene assigned. PMID 2403362.
- 1-acylglycerol-3P pool + acyl-CoA pool -> CoA + phosphatidate-LD-PE pool in the cytosol. acyl-CoA:1-acyl-sn-glycerol-3-phosphate 2-O-acyltransferase (EC 2.3.1.51), encoded by ABHD5 or AGPAT4 or MBOAT2 or AGPAT5 or AGPAT3 or AGPAT2 or MBOAT1 or LCLAT1 or AGPAT1. PMID 16620771.
- 1-acylglycerol-3P pool + acyl-CoA pool -> CoA + phosphatidate-LD-PS pool in the cytosol. acyl-CoA:1-acyl-sn-glycerol-3-phosphate 2-O-acyltransferase (EC 2.3.1.51), encoded by ABHD5 or AGPAT4 or MBOAT2 or AGPAT5 or AGPAT3 or AGPAT2 or MBOAT1 or LCLAT1 or AGPAT1. PMID 16620771.
- 1-acylglycerol-3P pool + acyl-CoA pool -> CoA + phosphatidate-LD-PI pool in the cytosol. acyl-CoA:1-acyl-sn-glycerol-3-phosphate 2-O-acyltransferase (EC 2.3.1.51), encoded by ABHD5 or AGPAT4 or MBOAT2 or AGPAT5 or AGPAT3 or AGPAT2 or MBOAT1 or LCLAT1 or AGPAT1. PMID 16620771.
- CTP + H+ + phosphatidate-LD-PI pool -> CDP-diacylglycerol-LD-PI pool + PPi in the cytosol. Phosphatidate Cytidylyltransferase (EC 2.7.7.41), encoded by CDS2 or CDS1. PMID 1330695, 9370329.
- CDP-diacylglycerol-LD-PI pool + inositol -> CMP + H+ + PI pool in the cytosol. CDP-diacylglycerol:myo-inositol 3-phosphatidyltransferase (EC 2.7.8.11), encoded by CDIPT. PMID 9370331.
- H2O + phosphatidate-LD-PI pool -> 1,2-diacylglycerol-LD-PI pool + Pi in the cytosol. 1,2-diacyl-sn-glycerol 3-phosphate phosphohydrolase (EC 3.1.3.4), encoded by PLPP1 or LPIN2 or PLPPR2 or PLPPR4 or PLPPR3 or LPIN3 or LPIN1 or PLPP2 or PLPP5 or PLPP3 or PLPP4. PMID 8403799, 9370313.
- 1-acylglycerol-3P pool + acyl-CoA pool -> CoA + phosphatidate-LD-SM pool in the cytosol. acyl-CoA:1-acyl-sn-glycerol-3-phosphate 2-O-acyltransferase (EC 2.3.1.51), encoded by ABHD5 or AGPAT4 or MBOAT2 or AGPAT5 or AGPAT3 or AGPAT2 or MBOAT1 or LCLAT1 or AGPAT1. PMID 16620771.
- H2O + phosphatidate-LD-SM pool -> 1,2-diacylglycerol-LD-SM pool + Pi in the cytosol. 1,2-diacyl-sn-glycerol 3-phosphate phosphohydrolase (EC 3.1.3.4), encoded by PLPP1 or LPIN2 or PLPPR2 or PLPPR4 or PLPPR3 or LPIN3 or LPIN1 or PLPP2 or PLPP5 or PLPP3 or PLPP4. PMID 8403799, 9370313.
- 1-acylglycerol-3P-bile-PC pool + acyl-CoA-bile-PC pool -> CoA + phosphatidate-bile-PC pool in the cytosol. acyl-CoA:1-acyl-sn-glycerol-3-phosphate 2-O-acyltransferase (EC 2.3.1.51), encoded by ABHD5 or AGPAT4 or MBOAT2 or AGPAT5 or AGPAT3 or AGPAT2 or MBOAT1 or LCLAT1 or AGPAT1. PMID 16620771.
- H2O + phosphatidate-bile-PC pool -> 1,2-diacylglycerol-bile-PC pool + Pi in the cytosol. 1,2-diacyl-sn-glycerol 3-phosphate phosphohydrolase (EC 3.1.3.4), encoded by PLPP1 or LPIN2 or PLPPR2 or PLPPR4 or PLPPR3 or LPIN3 or LPIN1 or PLPP2 or PLPP5 or PLPP3 or PLPP4. PMID 15258914, 17463059.
- CDP-diacylglycerol-LD-PI pool + inositol -> CMP + H+ + PI pool in the endoplasmic reticulum. CDP-diacylglycerol:myo-inositol 3-phosphatidyltransferase (EC 2.7.8.11), encoded by CDIPT. PMID 9370331.
- PE-LD pool + 3 SAM -> 3 H+ + PC-LD pool + 3 SAH in the endoplasmic reticulum. Phosphatidylethanolamine N-Methyltransferase (EC 2.1.1.17), encoded by PEMT. PMID 9989271.
- H2O + PC-LD pool -> choline + H+ + phosphatidate-LD-PC pool in the endoplasmic reticulum. phosphatidylcholine phosphatidohydrolase (EC 3.1.4.4), encoded by PLD1 or PLD2.
- H+ + PS-LD pool -> CO2 + PE-LD pool in the mitochondria. Phosphatidylserine Decarboxylase (EC 4.1.1.65), encoded by PISD. PMID 15052331, 9370338.
- PE-LD pool + 3 SAM -> 3 H+ + PC-LD pool + 3 SAH in the mitochondria. Phosphatidylethanolamine N-Methyltransferase (EC 2.1.1.17), encoded by PEMT. PMID 9989271.
- H2O + PC-LD pool -> choline + H+ + phosphatidate-LD-PC pool in the mitochondria. Choline Phosphatase (EC 3.1.4.4), encoded by PLD1. PMID 11481335, 8530346.
- SAM + Phosphatidyl-N-Methylethanolamine -> 2 H+ + SAH + Phosphatidyl-N-Dimethylethanolamine in the mitochondria. Phosphatidylethanolamine N-Methyltransferase (EC 2.1.1.17), encoded by PEMT. PMID 12431977.
- SAM + Phosphatidyl-N-Dimethylethanolamine -> PC-LD pool + SAH in the mitochondria. Phosphatidylethanolamine N-Methyltransferase (EC 2.1.1.17), encoded by PEMT. PMID 12431977.
- SAM + Phosphatidyl-N-Methylethanolamine -> 2 H+ + SAH + Phosphatidyl-N-Dimethylethanolamine in the endoplasmic reticulum. Phosphatidylethanolamine N-Methyltransferase (EC 2.1.1.17), encoded by PEMT. PMID 12431977.
- SAM + Phosphatidyl-N-Dimethylethanolamine -> PC-LD pool + SAH in the endoplasmic reticulum. Phosphatidylethanolamine N-Methyltransferase (EC 2.1.1.17), encoded by PEMT. PMID 12431977.
- H+ + NADPH + 1-Acylglycerone 3-Phosphate -> NADP+ + lysophosphatidic acid in the cytosol. Alcohol Dehydrogenase (NADP+) (EC 1.1.1.2), encoded by AKR1A1. PMID 7669785.
- alkyl-glycerone-3-phosphate + H+ + NADPH -> NADP+ + 1-Alkyl-Sn-Glycerol 3-Phosphate in the cytosol. Alcohol Dehydrogenase (NADP+) (EC 1.1.1.2), encoded by AKR1A1. PMID 3615425.
- acetyl-CoA + 1-Alkyl-Sn-Glycerol 3-Phosphate <-> CoA + 1-Alkyl-2-Acetyl-Sn-Glycerol 3-Phosphate in the cytosol. 1-Alkyl-Sn-Glycerol 3-Phosphate acetylation, no gene assigned.
- H2O + 1-Alkyl-2-Acetyl-Sn-Glycerol 3-Phosphate <-> 1-alkyl-2-acetyl-sn-glycerol + Pi in the cytosol. Alkylacetylglycerophosphatase (EC 3.1.3.59), no gene assigned. PMID 8786821.
- H2O + PS-LD pool -> H+ + phosphatidate-LD-PS pool + serine in the Golgi apparatus. Phospholipase D (EC 3.1.4.4), encoded by PLD1. PMID 11182251.
- H2O + PS-LD pool -> H+ + phosphatidate-LD-PS pool + serine in the endoplasmic reticulum. Phospholipase D (EC 3.1.4.4), encoded by PLD1. PMID 11182251.
- NADP+ + 1-acylglycerol-3P pool <-> acylglycerone-phosphate + H+ + NADPH in the cytosol. aldo-keto reductase (1-acylglycerol-3P pool) (EC 1.1.1.2), encoded by AKR1A1. PMID 7669785.
- acylglycerone-phosphate + Hydroxy Alkyl Chain -> alkyl-glycerone-3-phosphate + H+ + fatty acid pool in the peroxisome. alkylglycerone phosphate synthase (acylglycerone-phosphate) (EC 2.5.1.26), encoded by AGPS.
- 1-alkyl-2-acylglycerophosphoethanolamine + H+ + NADPH + O2 -> 2 H2O + NADP+ + O-1-alk-1-enyl-2-acyl-sn-glycero-3-phosphoethanolamine in the cytosol. plasmanylethanolamine desaturase (EC 1.14.19.77), no gene assigned.
- 2-acetyl-1-alkyl-sn-glycero-3-phosphocholine + H2O -> 1-organyl-2-lyso-sn-glycero-3-phosphocholine + acetate + H+ in the extracellular. 1-Alkyl-2-acetyl-sn-glycero-3-phosphocholine acetohydrolase (EC 3.1.1.47), encoded by PLA2G7.
- ATP + glycerone -> ADP + DHAP + H+ in the extracellular. ATP:glycerone phosphotransferase (EC 2.7.1.29), encoded by TKFC.
- acetylcholine + CoA <-> acetyl-CoA + choline in the nucleus. Acetyl-CoA:choline O-acetyltransferase (EC 2.3.1.6), encoded by CHAT.
- acetylcholine + H2O -> acetate + choline + H+ in the extracellular. Acetylcholine aectylhydrolase (EC 3.1.1.7, 3.1.1.8), encoded by ACHE or BCHE.
- 2-acetyl-1-alkyl-sn-glycero-3-phosphocholine + H2O -> 1-alkyl-2-lysoglycerol-3-phosphocholine + acetate + H+ in the extracellular. 1-Alkyl-2-acetyl-sn-glycero-3-phosphocholine acetohydrolase (EC 3.1.1.47), encoded by PLA2G7.
- 1-radyl-2-acyl-sn-glycero-3-phosphocholine + H2O -> 1-alkyl-2-lysoglycerol-3-phosphocholine + H+ + fatty acid pool in the cytosol. 1-radyl-2-acyl-sn-glycero-3-phosphocholine hydrolysis, no gene assigned.
- 1-alkyl-2-lysoglycerol-3-phosphocholine + H2O -> choline + H+ + 1-Alkyl-Sn-Glycerol 3-Phosphate in the cytosol. unspecific monooxygenase (1-alkyl-2-lysoglycerol-3-phosphocholine) (EC 1.14.14.1), no gene assigned.
- 1-alkyl-2-lysoglycerol-3-phosphocholine + acetyl-CoA -> 2-acetyl-1-alkyl-sn-glycero-3-phosphocholine + CoA in the cytosol. Acetyl-CoA:1-alkyl-sn-glycero-3-phosphocholine 2-O-acetyltransferase (EC 2.3.1.67), encoded by LPCAT2 or LPCAT1 or LPCAT4.
- 2-acetyl-1-alkyl-sn-glycero-3-phosphocholine + H2O -> 1-organyl-2-lyso-sn-glycero-3-phosphocholine + acetate + H+ in the cytosol. 1-Alkyl-2-acetyl-sn-glycero-3-phosphocholine acetohydrolase (EC 3.1.1.47), encoded by PAFAH1B1 or PAFAH1B3 or PAFAH2 or ASPG or PAFAH1B2.
- 1-organyl-2-lyso-sn-glycero-3-phosphocholine + acetyl-CoA -> 2-acetyl-1-alkyl-sn-glycero-3-phosphocholine + CoA in the cytosol. Acetyl-CoA:1-alkyl-sn-glycero-3-phosphocholine 2-O-acetyltransferase (EC 2.3.1.67), encoded by LPCAT2 or LPCAT1.
- 2-acetyl-1-alkyl-sn-glycero-3-phosphocholine + H2O -> 1-alkyl-2-lysoglycerol-3-phosphocholine + acetate + H+ in the cytosol. 1-Alkyl-2-acetyl-sn-glycero-3-phosphocholine acetohydrolase (EC 3.1.1.47), encoded by PAFAH1B1 or PAFAH1B3 or PAFAH2 or ASPG or PAFAH1B2.
- H2O + PC-LD pool -> choline + H+ + phosphatidate-LD-PC pool in the Golgi apparatus. phosphatidylcholine phosphatidohydrolase (EC 3.1.4.4), encoded by PLD1 or PLD2.
- Very Low Density Lipoprotein [cytosol] -> Very Low Density Lipoprotein [extracellular]. Secretion of VLDL, no gene assigned. PMID 12624568. ISBN:9781904798323;ISBN:9781282335806
- Chylomicron Lipoprotein [cytosol] -> Chylomicron Lipoprotein [extracellular]. Secretion of Chylomicron, no gene assigned. PMID 12624568. ISBN:9781904798323;ISBN:9781282335806

Genes: ALPL, ALPP, ALPG, ALPI, CDS2, CDS1, DGKZ, DGKI, GK5, GK2, GK, GK3, CHPT1, CEPT1, GPD1L, GPD1, GPD2, ADPRM, GPAM, GPAT3, GPAT4, GPAT2, ABHD5, AGPAT4, MBOAT2, AGPAT5, AGPAT3, AGPAT2, MBOAT1, LCLAT1, AGPAT1, PGS1, CRLS1, PLPP1, LPIN2, PLPPR2, PLPPR4, PLPPR3, LPIN3, LPIN1, PLPP2, PLPP5, PLPP3, PLPP4, CDIPT, SELENOI, PISD, PTDSS2, PTDSS1, PLD1, PLD2, PLD6, PLA2G10, PLA2G3, PLA2G4C, PLA2G4A, PLA2G2D, PLA2G12A, PLA2G5, PLA2G2F, PLA2G4D, PLB1, PLA2G4F, PLA2G1B, PLAAT3, PLA2G6, PLA2G4E, PLA2G2A, PLA2G2E, PLA2G4B, LPCAT2, LPCAT3, LPCAT1, LPCAT4, LYPLA2, PNPLA6, PLA2G15, LYPLA1, PNPLA7, PNPLA8, ASPG, CLCF1, LCAT, GPCPD1, CHKB, CHKA, PCYT1B, PCYT1A, CHAT, ACHE, BCHE, LPGAT1, ETNK1, ETNK2, PHOSPHO1, PCYT2, PEMT, PTPMT1, AKR1A1, CYP27A1, AGPS, PAFAH1B1, PAFAH1B3, PAFAH2, PAFAH1B2, PLA2G7, TKFC, ENPP6